SRR9220518.asm1 (Gibbons-Lab/2021_microbiome_course_data): Folate biosynthesis
Organism: an organism or community that the file does not name
5 reactions and 3 genes.
The model file names no subsystems; reactions are grouped by the subsystem or pathway that their identifiers have in BiGG, VMH, KEGG or MetaCyc, so a group may be only a fragment of its pathway.

1. Dihydrofolate:NAD+ oxidoreductase, EC 1.5.1.3
   Folate + H+ + NADH → 7,8-Dihydrofolate + NAD+  (cytosol)
   Genes: k141_35_243
   KEGG R02235; MetaNetX MNXR97399

2. Dihydroneopterin aldolase
   Dihydroneopterin → 2 Amino 4 hydroxy 6 hydroxymethyl 7 8 dihydropteridine + Glycolaldehyde  (cytosol)
   Genes: k141_35_268
   MetaNetX MNXR138235

3. Dihydropteroate synthase
   2 Amino 4 hydroxy 6 hydroxymethyl 7 8 dihydropteridine + 4-Aminobenzoate → Dihydropteroate + H2O  (cytosol)
   Genes: k141_35_267
   MetaNetX MNXR142732

4. 5,6,7,8-Tetrahydrofolate:NAD+ oxidoreductase, EC 1.5.1.3
   Folate + 2 H+ + 2 NADH → 2 NAD+ + 5,6,7,8-Tetrahydrofolate  (cytosol)
   Genes: k141_35_243
   KEGG R00937; MetaNetX MNXR104809

5. 5,6,7,8-Tetrahydrofolate:NADP+ oxidoreductase, EC 1.5.1.3
   Folate + 2 H+ + 2 NADPH → 2 NADP+ + 5,6,7,8-Tetrahydrofolate  (cytosol)
   Genes: k141_35_243
   KEGG R00940; MetaNetX MNXR104810